Methionine and cysteine metabolism in an organism or community that the file does not name
Subsystem of Recon2.2_FBC_gene_names_fixed (PhysiCelldFBA/dfba_sbml_models), a genome-scale metabolic model of an organism or community that the file does not name. It holds 14 reactions and 15 genes.
The model file names no subsystems; reactions are grouped by the subsystem or pathway that their identifiers have in BiGG, VMH, KEGG or MetaCyc, so a group may be only a fragment of its pathway.

reaction | equation | compartment | EC | gene rule | PMID
adenosylhomocysteinase | S-adenosyl-L-homocysteine + H2O ⇌ adenosine + L-homocysteine | cytoplasm | - | HGNC_343 or HGNC_344 | -
RE1933 | L-homocysteine thiolactone + H2O ⇌ H+ + L-homocysteine | cytoplasm | 3.4.22.40 | - | -
3-Mercaptolactate:NAD+ oxidoreductase | 3-mercaptolactic acid + NAD(1-) ⇌ H+ + 3-mercaptopyruvate + NADH(2-) | cytoplasm | - | HGNC_21481 or HGNC_28335 or HGNC_30866 or (HGNC_6535 and HGNC_6541) or HGNC_6535 or HGNC_6541 or HGNC_6544 | -
Sulfite:oxygen oxidoreductase Sulfur metabolism EC:1.8.3.1 | H2O + dioxygen + hydrogensulfite → hydrogen peroxide + sulfate | mitochondrion | 1.8.3.1 | HGNC_11460 | -
L-Serine hydro-lyase (adding homocysteine) Glycine, serine and threonine metabolism EC:4.2.1.22 | hydrosulfide + H+ + L-serine → L-cysteine + H2O | cytoplasm | - | HGNC_1550 | -
NADPH:CoA-glutathione oxidoreductase EC:1.8.1.9 | 2 L-cysteine + NADP(3-) ⇌ L-cystine + H+ + NADPH(4-) | cytoplasm | 1.8.1.10 | HGNC_12437 or HGNC_18155 | -
Formation of sulfocysteine | L-cysteine + 3 H+ + sulfate ⇌ H2O + S-sulfo-L-cysteine | cytoplasm | - | - | -
Putrescine:oxygen oxidoreductase (deaminating) Urea cycle and metabolism of amino groups EC:1.4.3.6 | H2O + dioxygen + 1,4-butanediammonium → 4-ammoniobutanal + hydrogen peroxide + ammonium | extracellular space | 1.4.3.10, 1.4.3.22, 1.4.3.6 | HGNC_80 | -
RE2030 | acetyl-CoA(4-) + L-methionine ⇌ N-acetyl-L-methionine + coenzyme A(4-) + H+ | mitochondrion | 2.3.1.1 | - | -
RE2156 | acetyl-CoA(4-) + L-cystathionine ⇌ N-acetyl-L-cystathionine + coenzyme A(4-) + H+ | mitochondrion | - | - | -
RE2223 | acetyl-CoA(4-) + L-cysteine ⇌ N-acetyl-L-cysteine + coenzyme A(4-) + H+ | mitochondrion | - | - | -
RE2640 | N-acetyl-L-methionine + H2O ⇌ acetate + L-methionine | cytoplasm | 3.5.1.14 | HGNC_177 | -
RE3009 | 3'-phosphonato-5'-adenylyl sulfate(4-) + thioredoxin → 2 H+ + adenosine 3',5'-bismonophosphate(4-) + hydrogensulfite + thioredoxin disulfide | cytoplasm | - | HGNC_11455 | -
Hypotaurine Oxidase, Extracellular | 2 hypotaurine + dioxygen → 2 taurine | extracellular space | - | - | -